Pyrimidine metabolism in Hungatella hathewayi WAL 18680
Subsystem of EMBL GEMs Hungatella hathewayi WAL 18680, a genome-scale metabolic model of Hungatella hathewayi WAL 18680. It holds 4 reactions and 4 genes.
The model file names no subsystems; reactions are grouped by the subsystem or pathway that their identifiers have in BiGG, VMH, KEGG or MetaCyc, so a group may be only a fragment of its pathway.

1. DCMP deaminase, EC 3.5.4.12
   DCMP + H+ + H2O <-> DUMP + Ammonium  (cytosol)
   Genes: WP_006782717.1

2. Pyrimidine-nucleoside phosphorylase (cytosine), EC 2.4.2.2
   Cytosine + Alpha-D-Ribose 1-phosphate -> Cytidine + Phosphate  (cytosol)
   Genes: WP_006780404.1

3. ITP:cytidine 5'-phosphotransferase, EC 2.7.1.48
   Cytidine + ITP -> CMP + H+ + IDP  (cytosol)
   Genes: WP_006781737.1

4. Uridine kinase (ITP:Uridine), EC 2.7.1.48
   ITP + Uridine -> H+ + IDP + UMP  (cytosol)
   Genes: WP_006780268.1 or WP_006781737.1

Genes: WP_006782717.1, WP_006781737.1, WP_006780404.1, WP_006780268.1